Amino sugar and nucleotide sugar metabolism in Arthrospira platensis (strain NIES-39 / IAM M-135)
Subsystem of Path2Models BMID000000142389, a genome-scale metabolic model of Arthrospira platensis (strain NIES-39 / IAM M-135). It holds 38 reactions and 33 genes.
The model assigns no subsystems; reactions are grouped by the KEGG pathway of their KEGG reaction, so a group may be only a fragment of its pathway. Arrows are two-way because the pipeline did not curate directions.

- H(+) + GDP-4-dehydro-6-deoxy-alpha-D-mannose(2-) + NADPH <=> GDP-beta-L-fucose(2-) + NADP(+) in the intracellular. GDP-L-fucose:NADP+ 4-oxidoreductase (3,5-epimerizing) (EC 1.1.1.271), encoded by NIES39_D01000.
- H(+) + UDP-N-acetyl-3-O-(1-carboxylatovinyl)-alpha-D-glucosamine + NADPH <=> NADP(+) + UDP-N-acetyl-alpha-D-muramate in the intracellular. UDP-N-acetylmuramate:NADP+ oxidoreductase (EC 1.1.1.158), encoded by NIES39_C00250.
- H(+) + NADH(2-) + UDP-N-acetyl-3-O-(1-carboxylatovinyl)-alpha-D-glucosamine <=> UDP-N-acetyl-alpha-D-muramate + NAD(+) in the intracellular. UDP-N-acetylmuramate:NADP+ oxidoreductase (EC 1.1.1.158), encoded by NIES39_C00250.
- H2O + UDP-D-glucose(2-) + 2 NAD(+) <=> 3 H(+) + 2 NADH(2-) + UDP-alpha-D-glucuronate(3-) in the intracellular. UDP-glucose:NAD+ 6-oxidoreductase (EC 1.1.1.22), encoded by NIES39_O01630.
- UDP-alpha-D-galacturonate <=> UDP-alpha-D-glucuronate(3-) in the intracellular. UDP-glucuronate 4-epimerase (EC 5.1.3.6), encoded by NIES39_O04300.
- H2O + GDP-4-dehydro-6-deoxy-alpha-D-mannose(2-) <=> GDP-alpha-D-mannose in the intracellular. GDP-mannose 4,6-hydro-lyase (GDP-4-dehydro-6-deoxy-D-mannose-forming) (EC 4.2.1.47), encoded by NIES39_D00990 or NIES39_D03590.
- H(+) + GTP + alpha-D-mannose 1-phosphate(2-) <=> diphosphate(3-) + GDP-alpha-D-mannose in the intracellular. GTP:alpha-D-mannose-1-phosphate guanylyltransferase (EC 2.7.7.13), encoded by NIES39_D02090.
- H(+) + GDP-alpha-D-mannose + phosphate <=> H(+) + GDP(2-) + alpha-D-mannose 1-phosphate(2-) in the intracellular. GDP:D-mannose-1-phosphate guanylyltransferase (EC 2.7.7.22), encoded by NIES39_D02090.
- alpha-D-mannose 1-phosphate(2-) <=> D-mannopyranose 6-phosphate(2-) in the intracellular. D-mannose 6-phosphate 1,6-phosphomutase (EC 5.4.2.8), encoded by NIES39_D02090.
- beta-D-fructofuranose 6-phosphate(2-) <=> D-mannopyranose 6-phosphate(2-) in the intracellular. D-mannose-6-phosphate aldose-ketose-isomerase (EC 5.3.1.8), encoded by NIES39_A06180 or NIES39_J05510.
- H(+) + diphosphate(3-) + UDP-D-glucose(2-) <=> H(+) + UTP (3-) + alpha-D-glucose 1-phosphate(2-) in the intracellular. UTP:alpha-D-glucose-1-phosphate uridylyltransferase (EC 2.7.7.9), encoded by NIES39_K04100.
- alpha-D-glucose 6-phosphate(2-) <=> alpha-D-glucose 1-phosphate(2-) in the intracellular. alpha-D-Glucose 1-phosphate 1,6-phosphomutase (EC 5.4.2.10, 5.4.2.2, 5.4.2.5, 5.4.2.6, 5.4.2.8), encoded by NIES39_M02780.
- alpha-D-galactose 1-phosphate(2-) + UDP-D-glucose(2-) <=> alpha-D-glucose 1-phosphate(2-) + UDP-alpha-D-galactose in the intracellular. UDP-glucose:alpha-D-galactose-1-phosphate uridylyltransferase (EC 2.7.7.12), encoded by NIES39_Q02700.
- H(+) + diphosphate(3-) + CDP-D-glucose(2-) <=> H(+) + CTP(3-) + alpha-D-glucose 1-phosphate(2-) in the intracellular. CTP:alpha-D-glucose-1-phosphate cytidylyltransferase (EC 2.7.7.33), encoded by NIES39_C03140 or NIES39_O05230.
- H(+) + diphosphate(3-) + CMP-N-acetyl-beta-neuraminate <=> N-acetylneuraminate + CTP(3-) in the intracellular. CTP:N-acetylneuraminate cytidylyltransferase (EC 2.7.7.43), encoded by NIES39_A00040.
- H(+) + diphosphate(3-) + CMP-N-glycoloyl-beta-neuraminate(2-) <=> N-glycoloylneuraminate + CTP(3-) in the intracellular. CTP:N-glycoloylneuraminate cytidylyltransferase (EC 2.7.7.43), encoded by NIES39_A00040.
- H(+) + ATP + alpha-D-glucose 1-phosphate(2-) <=> diphosphate(3-) + ADP-D-glucose in the intracellular. ATP:alpha-D-glucose-1-phosphate adenylyltransferase (EC 2.7.7.27), encoded by NIES39_D06800.
- H(+) + diphosphate(3-) + UDP-N-acetyl-alpha-D-glucosamine(2-) <=> H(+) + UTP (3-) + N-acetyl-alpha-D-glucosamine 1-phosphate(2-) in the intracellular. UTP:N-acetyl-alpha-D-glucosamine-1-phosphate uridylyltransferase (EC 2.7.7.23), encoded by NIES39_K00540.
- H(+) + CoA + N-acetyl-alpha-D-glucosamine 1-phosphate(2-) <=> acetyl-CoA(4-) + alpha-D-glucosamine 1-phosphate(1-) in the intracellular. Acetyl-CoA:D-glucosamine-1-phosphate N-acetyltransferase (EC 2.3.1.157), encoded by NIES39_K00540.
- H(+) + CoA + N-acetyl-D-glucosamine 6-phosphate <=> acetyl-CoA(4-) + 2-ammonio-2-deoxy-D-glucopyranose 6-phosphate(1-) in the intracellular. acetyl-CoA:D-glucosamine-6-phosphate N-acetyltransferase (EC 2.3.1.4), encoded by NIES39_D04130.
- L-glutamine zwitterion + beta-D-fructofuranose 6-phosphate(2-) <=> 2-ammonio-2-deoxy-D-glucopyranose 6-phosphate(1-) + L-glutamate in the intracellular. L-glutamine:D-fructose-6-phosphate isomerase (deaminating) (EC 2.6.1.16), encoded by NIES39_Q02250.
- H2O + N-acetyl-D-glucosamine 6-phosphate <=> acetate + 2-ammonio-2-deoxy-D-glucopyranose 6-phosphate(1-) in the intracellular. N-Acetyl-D-glucosamine-6-phosphate amidohydrolase (EC 3.5.1.25), encoded by NIES39_D04130.
- alpha-D-glucosamine 1-phosphate(1-) <=> 2-ammonio-2-deoxy-D-glucopyranose 6-phosphate(1-) in the intracellular. D-Glucosamine 1-phosphate 1,6-phosphomutase (EC 5.4.2.10, 5.4.2.2), encoded by NIES39_K02120.
- H2O + 2-ammonio-2-deoxy-D-glucopyranose 6-phosphate(1-) <=> NH4(+) + beta-D-fructofuranose 6-phosphate(2-) in the intracellular. D-glucosamine-6-phosphate aminohydrolase (ketol isomerizing) (EC 3.5.99.6), encoded by NIES39_Q02250.
- beta-D-fructofuranose 6-phosphate(2-) <=> alpha-D-glucose 6-phosphate(2-) in the intracellular. alpha-D-Glucose 6-phosphate ketol-isomerase (EC 5.3.1.9), encoded by NIES39_Q00590.
- H(+) + alpha-D-glucose 6-phosphate(2-) + ADP <=> ATP + alpha-D-glucose in the intracellular. ATP:alpha-D-glucose 6-phosphotransferase (EC 2.7.1.1, 2.7.1.2), encoded by NIES39_C05490 or NIES39_L01770 or NIES39_L03070.
- an oligophosphate + alpha-D-glucose <=> an oligophosphate + alpha-D-glucose 6-phosphate(2-) in the intracellular. Polyphosphate:D-glucose 6-phosphotransferase (EC 2.7.1.63), encoded by NIES39_C05490 or NIES39_L01770 or NIES39_L03070.
- H(+) + ADP + beta-D-fructofuranose 6-phosphate(2-) <=> beta-D-fructofuranose + ATP in the intracellular. ATP:D-fructose 6-phosphotransferase (EC 2.7.1.1, 2.7.1.4), encoded by NIES39_N00740.
- H(+) + diphosphate(3-) + UDP-alpha-D-galactose <=> H(+) + UTP (3-) + alpha-D-galactose 1-phosphate(2-) in the intracellular. UTP:alpha-D-galactose-1-phosphate uridylyltransferase (EC 2.7.7.10), encoded by NIES39_Q02700.
- UDP-D-glucose(2-) <=> UDP-alpha-D-galactose in the intracellular. UDP-glucose 4-epimerase (EC 5.1.3.2), encoded by NIES39_D04350.
- H2O + UDP-N-acetyl-alpha-D-glucosamine(2-) <=> H(+) + UDP + N-acetyl-alpha-D-mannosamine in the intracellular. UDP-N-acetyl-D-glucosamine 2-epimerase (EC 3.2.1.-, 3.2.1.183, 5.1.3.14), encoded by NIES39_K04660.
- H2O + UDP-alpha-D-6-sulfoquinovose <=> UDP-D-glucose(2-) + HSO(3)(-) in the intracellular. UDP-6-sulfo-6-deoxyglucose sulfohydrolase (EC 3.13.1.1), encoded by NIES39_A06480.
- UDP-N-acetyl-alpha-D-glucosamine(2-) <=> UDP-N-acetyl-alpha-D-mannosamine in the intracellular. UDP-N-acetyl-D-glucosamine 2-epimerase (EC 5.1.3.14), encoded by NIES39_K04660.
- UDP-N-acetyl-alpha-D-glucosamine(2-) + phosphoenolpyruvate <=> UDP-N-acetyl-3-O-(1-carboxylatovinyl)-alpha-D-glucosamine + phosphate in the intracellular. Phosphoenolpyruvate:UDP-N-acetyl-D-glucosamine 1-carboxyvinyl-transferase (EC 2.5.1.7), encoded by NIES39_C01770.
- N-acetyl-D-glucosamine 6-phosphate <=> N-acetyl-D-mannosamine-6-phosphate in the intracellular. N-Acetyl-D-glucosamine 6-phosphate 2-epimerase (EC 5.1.3.9), encoded by NIES39_L03830.
- (R)-lactate + N-acetyl-D-glucosamine 6-phosphate <=> N-acetyl-beta-muramate 6-phosphate + H2O in the intracellular. N-acetylmuramate 6-phosphate hydro-lyase (N-acetyl-D-glucosamine 6-phosphate forming) (EC 4.2.1.126), encoded by NIES39_G00550.
- CDP-3,6-dideoxy-D-mannose(2-) <=> CDP-3,6-dideoxy-D-glucose(2-) in the intracellular. CDP-3,6-dideoxy-D-glucose 2-epimerase (EC 5.1.3.10), encoded by NIES39_A00610.
- CDP-4-dehydro-6-deoxy-D-glucose(2-) + H2O <=> CDP-D-glucose(2-) in the intracellular. CDPglucose 4,6-hydro-lyase (EC 4.2.1.45), encoded by NIES39_C03130.

Genes: NIES39_Q00590, NIES39_M02780, NIES39_C05490, NIES39_L01770, NIES39_L03070, NIES39_K04100, NIES39_O01630, NIES39_N00740, NIES39_A06180, NIES39_J05510, NIES39_D02090, NIES39_D01000, NIES39_D00990, NIES39_D03590, NIES39_D04350, NIES39_Q02700, NIES39_Q02250, NIES39_C03140, NIES39_O05230, NIES39_O04300, NIES39_D06800, NIES39_K00540, NIES39_K04660, NIES39_A00040, NIES39_D04130, NIES39_K02120, NIES39_A06480, NIES39_C01770, NIES39_C00250, NIES39_L03830, NIES39_G00550, NIES39_A00610, NIES39_C03130